KBase model GCF_000832985.1: D-Glutamine and D-glutamate metabolism
Organism: Priestia megaterium NBRC 15308 = ATCC 14581
3 reactions and 3 genes.
The model file names no subsystems; reactions are grouped by the subsystem or pathway that their identifiers have in BiGG, VMH, KEGG or MetaCyc, so a group may be only a fragment of its pathway.

1. UDP-N-acetylmuramate:L-alanine ligase (ADP-forming) (rxn02286_c0), EC 6.3.2.8
   ATP + L-Alanine + UDP-MurNAc → ADP + Phosphate + H+ + UDP-N-acetylmuramoyl-L-alanine  (cytosol)
   Genes: BG04_RS09165

2. UDP-N-acetylmuramoyl-L-alanine:D-glutamate ligase(ADP-forming) (rxn02008_c0), EC 6.3.2.9
   ATP + D-Glutamate + UDP-N-acetylmuramoyl-L-alanine → ADP + Phosphate + H+ + UDP-N-acetylmuramoyl-L-alanyl-D-glutamate  (cytosol)
   Genes: BG04_RS06175

3. glutamate racemase (rxn00193_c0), EC 5.1.1.3
   L-Glutamate ⇌ D-Glutamate  (cytosol)
   Genes: BG04_RS08585

Genes: BG04_RS09165, BG04_RS06175, BG04_RS08585